Glycerophospholipid metabolism in Eshraghiella crossota DSM 2876
Subsystem of . (ModelSEED/MicrobiomeNotebooks), a genome-scale metabolic model of Eshraghiella crossota DSM 2876. It holds 9 reactions and 2 genes.
The model file names no subsystems; reactions are grouped by the subsystem or pathway that their identifiers have in BiGG, VMH, KEGG or MetaCyc, so a group may be only a fragment of its pathway.

1. sn-Glycero-3-phosphocholine glycerophosphohydrolase, EC 3.1.4.2, 3.1.4.46
   H2O + Glycerophosphocholine → H+ + Glycerol-3-phosphate + Choline  (cytosol)
   Genes: HIHCLH_05750

2. sn-Glycerol-3-phosphate:NADP+ 2-oxidoreductase, EC 1.1.1.94
   NADP + Glycerol-3-phosphate ⇌ NADPH + H+ + Glycerone-phosphate  (cytosol)
   Genes: HIHCLH_06220

3. sn-Glycerol-3-phosphate:NAD+ 2-oxidoreductase, EC 1.1.1.8, 1.1.1.94
   NAD + Glycerol-3-phosphate ⇌ NADH + H+ + Glycerone-phosphate  (cytosol)
   Genes: HIHCLH_06220

4. Geranylgeranyl diphosphate:sn-glyceryl phosphate geranylgeranyltransferase, EC 2.5.1.41
   Glycerol-3-phosphate + Geranylgeranyl diphosphate → sn-3-O-(Geranylgeranyl)glycerol 1-phosphate + PPi  (cytosol)

5. Geranylgeranyl diphosphate:sn-3-O-(geranylgeranyl)glycerol 1-phosphate geranylgeranyltransferase, EC 2.5.1.42
   Geranylgeranyl diphosphate + sn-3-O-(Geranylgeranyl)glycerol 1-phosphate → 2,3-Bis-O-(geranylgeranyl)glycerol 1-phosphate + PPi + H+  (cytosol)

6. CTP:2,3-bis-O-(geranylgeranyl)-sn-glycerol-1-phosphatecytidylyltransferase, EC 2.7.7.67
   CTP + 2,3-Bis-O-(geranylgeranyl)glycerol 1-phosphate → PPi + CDP-2,3-bis-O-(geranylgeranyl)-sn-glycerol  (cytosol)

7. CDP-2,3-bis-O-(geranylgeranyl)-sn-glycerol:L-serine 2,3-bis-O-(geranylgeranyl)-sn-glycerol phosphotransferase, EC 2.7.8.38
   CDP-2,3-bis-O-(geranylgeranyl)-sn-glycerol + L-Serine → CMP + H+ + (2S,8S,12E,16E,20E)-2-azaniumyl-13,17,21,25-tetramethyl-5-oxido-8-{[(2E,6E,10E)-3,7,11,15-tetramethylhexadeca-2,6,10,14-tetraen-1-yl]oxy}-4,6,10-trioxa-5-phosphahexacosa-12,16,20,24-tetraen-1-oate 5-oxide  (cytosol)

8. 2,3-bis-(O-phytany)l-sn-glycerol 1-phosphate:NAD+ oxidoreductase, EC 1.3.1.101
   8 NADH + 8 H+ + 2,3-Bis-O-(geranylgeranyl)glycerol 1-phosphate → 8 NAD + (2S)-2,3-bis{[(3R,7R,11R)-3,7,11,15-tetramethylhexadecyl]oxy}propyl phosphate  (cytosol)

9. sn-Glycero-3-phosphoethanolamine glycerophosphohydrolase, EC 3.1.4.2, 3.1.4.46
   H2O + Glycerophosphoethanolamine → H+ + Glycerol-3-phosphate + Aminoethanol  (cytosol)
   Genes: HIHCLH_05750